A KEGG organism pathway
Organism: Escherichia coli O18:K1 PMV-1 (ExPEC) (Prokaryotes > Bacteria > Enterobacteria > Escherichia)
Genes are placed on KEGG's reference pathway by orthology. The organism may not use every step.

[Reactions]
* 3-Chloro-2-methyldienelactone => 3-Chloro-2-methylmaleylacetate. 3-Chloro-2-methyldienelactone + H2O <=> 3-Chloro-2-methylmaleylacetate (R09220, EC 3.1.1.45). Catalysed by carboxymethylenebutenolidase: clcD_2 (ECOPMV1_04184).
* 2-Chloro-5-methyl-cis-dienelactone => 2-Chloro-5-methylmaleylacetate. 2-Chloro-5-methyl-cis-dienelactone + H2O <=> 2-Chloro-5-methylmaleylacetate (R09222, EC 3.1.1.45). Catalysed by carboxymethylenebutenolidase: clcD_2.

This pathway is Toluene degradation - Escherichia coli O18:K1 PMV-1 (ExPEC).
KEGG pathway ecoi00623
Class: Metabolism > Xenobiotics biodegradation and metabolism
